# Phosphatidylethanolamine Biosynthesis PE(20:1(11Z)/22:1(13Z)) (SMP0087787, PW088806)

Organism: Rattus norvegicus
Category: Metabolic
Propagated by homology from PW016325

## Summary
Phosphatidylethanolamines (PE) are a class of phospholipids that incorporate a phosphoric acid headgroup into a diacylglycerol backbone. They are the second most abundant phospholipid in eukaryotic cell membranes, and contrary to phosphatidylcholine, it is concentrated with phosphatidylserine in the cell membrane's inner leaflet. In the visualization, all enzymes that are dark green in colour are membrane-localized. The first pathway synthesizes phosphatidylethanolamine from ethanolamine via the Kennedy pathway. First, the cytosol-localized enzyme choline/ethanolamine kinase catalyzes the conversion of choline into phosphocholine. Second, choline-phosphate cytidylyltransferase, localized to the endoplasmic reticulum membrane, catalyzes the conversion of phosphocholine to CDP-choline. Last, choline/ethanolaminephosphotransferase catalyzes phosphatidylcholine biosynthesis from CDP-choline. It requires either magnesium or manganese ions as cofactors. Phosphatidylethanolamine is also synthesized from phosphatidylserine at the mitochondrial inner membrane by phosphatidylserine decarboxylase. Phosphatidylserine, itself, is synthesized using a base-exchange reaction with phosphatidylcholine. This reaction is catalyzed by phosphatidylserine synthase which is located in the endoplasmic reticulum membrane.

## Proteins
Phosphatidylserine decarboxylase proenzyme, mitochondrial (Pisd, D3ZAW2); Phosphatidylserine synthase 1 (Ptdss1, Q5PQL5); Ethanolamine-phosphate cytidylyltransferase (Pcyt2, O88637); Choline kinase alpha (Chka, Q01134); Cholinephosphotransferase 1 (Chpt1, Q66H21)

## Metabolites
Adenosine diphosphate; Adenosine triphosphate; CDP-Ethanolamine; Carbon dioxide; Choline; Cytidine monophosphate; Cytidine triphosphate; DG(20:1(11Z)/22:1(13Z)/0:0); Ethanolamine; Hydrogen Ion; L-Serine; O-Phosphoethanolamine; PC(20:1(11Z)/22:1(13Z)); PE(20:1(11Z)/22:1(13Z)); PS(20:1(11Z)/22:1(13Z)); Pyrophosphate

## Reactions and transport
1. PC(20:1(11Z)/22:1(13Z)) + L-Serine => PS(20:1(11Z)/22:1(13Z)) + Choline; catalyst: Phosphatidylserine synthase 1 (Ptdss1); EC 2.7.8.-
2. Transport: PS(20:1(11Z)/22:1(13Z)) [Endoplasmic Reticulum Membrane] => PS(20:1(11Z)/22:1(13Z)) [Mitochondrial Inner Membrane]
3. PS(20:1(11Z)/22:1(13Z)) => Carbon dioxide + PE(20:1(11Z)/22:1(13Z)); catalyst: Phosphatidylserine decarboxylase proenzyme, mitochondrial (Pisd)
4. Transport: PE(20:1(11Z)/22:1(13Z)) [Endoplasmic Reticulum Membrane] => PE(20:1(11Z)/22:1(13Z)) [Mitochondrial Inner Membrane]
5. Ethanolamine + Adenosine triphosphate => Adenosine diphosphate + Hydrogen Ion + O-Phosphoethanolamine; catalyst: Choline/ethanolamine kinase (Chka); EC 2.7.1.82
6. Cytidine triphosphate + O-Phosphoethanolamine => CDP-Ethanolamine + Pyrophosphate; catalyst: Ethanolamine-phosphate cytidylyltransferase (Pcyt2); EC 2.7.7.14
7. CDP-Ethanolamine + DG(20:1(11Z)/22:1(13Z)/0:0) => Cytidine monophosphate + PE(20:1(11Z)/22:1(13Z)); catalyst: Cholinephosphotransferase 1 (Chpt1)

## Linked pathways
Phosphatidylcholine Biosynthesis via PC(20:1(11Z)/22:1(13Z))